NAD metabolism in Homo sapiens
Subsystem of Homo sapiens (draeger-lab/SBTabEditor), a genome-scale metabolic model of Homo sapiens. It holds 27 reactions and 29 genes.

- H2O + NAD+ → ADPribose + H+ + Nicotinamide in the extracellular space. NAD nucleosidase,extracellular (EC 3.2.2.5, 3.2.2.6, 3.5.1.-), encoded by CD38. Rhea 16301, 16302; KEGG R00102; MetaNetX MNXR101888.
- H2O + NADP+ → ADPribose 2'-phosphate + H+ + Nicotinamide in the cytosol. NADP nucleosidase (EC 3.2.2.6), no gene assigned. MetaNetX MNXR101895.
- H+ + Nicotinamide + 5-Phospho-alpha-D-ribose 1-diphosphate → NMN + Diphosphate in the cytosol. NMN synthetase (EC 2.4.2.12), encoded by NAMPT. Rhea 16149, 16150; KEGG R01271; MetaNetX MNXR101911.
- ATP + H+ + NMN ⇌ NAD+ + Diphosphate in the cytosol. Nicotinamide-nucleotide adenylyltransferase (EC 2.7.7.1, 2.7.7.18), encoded by NMNAT2 or NMNAT3 or NMNAT2. Rhea 21360, 21361; KEGG R00137; MetaNetX MNXR95841.
- H2O + NMN ⇌ Ammonium + Nicotinate D-ribonucleotide in the cytosol. Nicotinamide-nucleotide amidase (EC 3.5.1.42), no gene assigned. Rhea 12400, 12401; KEGG R02322; MetaNetX MNXR101969.
- H+ + Nicotinate + 5-Phospho-alpha-D-ribose 1-diphosphate ⇌ Nicotinate D-ribonucleotide + Diphosphate in the cytosol. NAPRTase (rev) (EC 2.4.2.11), encoded by NAPRT or QPRT. Rhea 13393, 13394; MetaNetX MNXR101910.
- Deamino-NAD+ + H2O ⇌ AMP + 2 H+ + Nicotinate D-ribonucleotide in the cytosol. Deamino-NAD+ nucleotidohydrolase (EC 3.6.1.22, 3.6.1.9), encoded by (ENPP3 and NUDT12) or (ENPP1 and NUDT12). KEGG R03004; MetaNetX MNXR97624.
- ATP + H+ + Nicotinate D-ribonucleotide → Deamino-NAD+ + Diphosphate in the cytosol. Nicotinate-nucleotide adenylyltransferase (EC 2.7.7.1, 2.7.7.18), encoded by NMNAT2 or NMNAT3 or NMNAT2 or NMNAT1. Rhea 22860, 22861; KEGG R03005; MetaNetX MNXR101978.
- ATP + Deamino-NAD+ + L-Glutamine + H2O → AMP + L-Glutamate + H+ + NAD+ + Diphosphate in the cytosol. Nicotinate-mononucleotide adenylyltransferase (EC 6.3.5.1), encoded by NADSYN1. Rhea 24384, 24385; KEGG R00257; MetaNetX MNXR97678.
- ATP + Deamino-NAD+ + Ammonium → AMP + H+ + NAD+ + Diphosphate in the cytosol. NAD synthase (nh3) (EC 6.3.1.5, 6.3.5.1), encoded by NADSYN1. Rhea 21188, 21189; KEGG R00189; MetaNetX MNXR101897.
- H2O + Nicotinate D-ribonucleotide → Nicotinate D-ribonucleoside + Phosphate in the cytosol. 5'-nucleotidase (EC 3.1.3.-, 3.1.3.5), encoded by NT5C3A or NT5C1B or NT5C or NT5C2 or NT5C1B or NT5C1A or NT5E. Rhea 30935, 30936; KEGG R03346; MetaNetX MNXR102027.
- ATP + Nicotinate D-ribonucleoside → ADP + H+ + Nicotinate D-ribonucleotide in the cytosol. Nicotinate D-ribonucleotide synthase (ATP) (EC 2.7.1.173), no gene assigned. Rhea 25568, 25569; KEGG R03347; MetaNetX MNXR101960.
- S-Adenosyl-L-methionine + Nicotinamide → 1 Methylnicotinamide + S-Adenosyl-L-homocysteine in the cytosol. Nicotinamide N methyltransferase (EC 2.1.1.1), encoded by NNMT. Rhea 23884, 23885; KEGG R01269; MetaNetX MNXR101981.
- Phosphate + N Ribosylnicotinamide ⇌ H+ + Nicotinamide + Alpha-D-Ribose 1-phosphate in the cytosol. Purine nucleoside phosphorylase (EC 2.4.2.-, 2.4.2.1), encoded by PNP. KEGG R02294; MetaNetX MNXR103048.
- H+ + Nicotinate + Alpha-D-Ribose 1-phosphate → Nicotinate D-ribonucleoside + Phosphate in the cytosol. Nucleotide phosphatase (EC 2.4.2.1), encoded by PNP. KEGG R02295; MetaNetX MNXR102011.
- H2O + NADP+ → ADPribose 2'-phosphate + H+ + Nicotinamide in the extracellular space. NADP nucleosidase,extracellular (EC 3.2.2.6), encoded by CD38. MetaNetX MNXR101895.
- ATP + H+ + NMN → NAD+ + Diphosphate in the mitochondria. Nicotinamide nucleotide adenylyltransferase  mitochondrial (EC 2.7.7.1, 2.7.7.18), encoded by NMNAT3. Rhea 21360, 21361; KEGG R00137; MetaNetX MNXR95841.
- ATP + H+ + NMN → NAD+ + Diphosphate in the nucleus. Nicotinamide-nucleotide adenylyltransferase (EC 2.7.7.1, 2.7.7.18), encoded by NMNAT1. Rhea 21360, 21361; KEGG R00137; MetaNetX MNXR95841.
- ATP + H+ + Nicotinate D-ribonucleotide → Deamino-NAD+ + Diphosphate in the nucleus. ATP:nicotinamide-nucleotide adenylyltransferase, nucleus (EC 2.7.7.1, 2.7.7.18), encoded by NMNAT1. Rhea 22860, 22861; KEGG R03005; MetaNetX MNXR101978.
- ATP + Deamino-NAD+ + Ammonium → AMP + H+ + NAD+ + Diphosphate in the nucleus. NAD synthase  nh3   nuclear (EC 6.3.1.5, 6.3.5.1), encoded by NADSYN1. Rhea 21188, 21189; KEGG R00189; MetaNetX MNXR101897.
- ATP + N Ribosylnicotinamide → ADP + H+ + NMN in the cytosol. Ribosylnicotinamide kinase (EC 2.7.1.22), encoded by NMRK1. Rhea 14017, 14018; KEGG R02324; MetaNetX MNXR104069.
- H+ [cytosol] + NADH [mitochondria] + NADP+ [mitochondria] → H+ [mitochondria] + NAD+ [mitochondria] + NADPH [mitochondria]. NAD(P) transhydrogenase (EC 1.6.1.2, 1.6.1.5), encoded by NNT or NNT. Rhea 47992, 47993; MetaNetX MNXR104804.
- ATP + NAD+ → ADP + H+ + NADP+ in the cytosol. NAD kinase (EC 2.7.1.23), encoded by NADK. Rhea 18629, 18630; KEGG R00104; MetaNetX MNXR101882.
- 2 H+ + 5-Phospho-alpha-D-ribose 1-diphosphate + Quinolinate → CO2 + Nicotinate D-ribonucleotide + Diphosphate in the cytosol. Nicotinate-nucleotide diphosphorylase (carboxylating) (EC 2.4.2.19), encoded by QPRT. Rhea 12733, 12734; KEGG R03348; MetaNetX MNXR101980.
- H2O + NAD+ → ADPribose + H+ + Nicotinamide in the cytosol. NAD nucleosidase (EC 3.2.2.5, 3.2.2.6, 3.5.1.-), no gene assigned. Rhea 16301, 16302; KEGG R00102; MetaNetX MNXR101888.
- H2O + NAD+ → AMP + 2 H+ + NMN in the cytosol. NAD diphosphatase (EC 3.6.1.22, 3.6.1.9), encoded by NUDT12. Rhea 11800, 11801; KEGG R00103; MetaNetX MNXR101861.
- H2O + NADP+ → NAD+ + Phosphate in the cytosol. NADP phosphatase (EC 3.1.3.-, 3.1.3.1, 3.1.3.2), encoded by ACP6 or ACP1 or ACP5 or ACP3 or ACP4 or PXYLP1 or ACP7. Rhea 28050, 28051; KEGG R00118; MetaNetX MNXR101798.

Genes: CD38, NMNAT3, NMNAT1, NMNAT2, NAMPT, NNMT, PNP, NMRK1, NNT, NAPRT, QPRT, ENPP3, NUDT12, ENPP1, NADK, NADSYN1, NT5C3A, NT5C1B, NT5C, NT5C2, NT5C1A, NT5E, ACP6, ACP1, ACP5, ACP3, ACP4, PXYLP1, ACP7